De Novo Triacylglycerol Biosynthesis TG(24:0/18:1(11Z)/18:1(11Z)) (SMP0020264, PW021139)

Organism: Homo sapiens
Category: Metabolic

Description
A triglyceride (TG, triacylglycerol, TAG, or triacylglyceride) is an ester derived from glycerol and three fatty acids. Triglycerides are the main constituents of body fat in humans and other animals, as well as vegetable fat. They are also present in the blood to enable the bidirectional transference of adipose fat and blood glucose from the liver, and are a major component of human skin oils. (Wikipedia) De novo biosynthesis of triglycerides is also known as the phosphatidic acid pathway, and it is mainly associated with the liver and adipose tissue. All membrane-localized enzymes are coloured dark green in the image. First, dihydroxyacetone phosphate (or glycerone phosphate) from glycolysis is used by the cytosolic enzyme glycerol-3-phosphate dehydrogenase [NAD(+)] to synthesize sn-glycerol 3-phosphate. Second, the mitochondrial outer membrane enzyme glycerol-3-phosphate acyltransferase esterifies an acyl-group to the sn-1 position of sn-glycerol 3-phosphate to form 1-acyl-sn-glycerol 3-phosphate (lysophosphatidic acid or LPA). The next three steps are localized to the endoplasmic reticulum membrane. The enzyme 1-acyl-sn-glycerol-3-phosphate acyltransferase converts LPA into phosphatidic acid (1,2-diacyl-sn-glycerol 3-phosphate) by esterifying an acyl-group to the sn-2 position of the glycerol backbone. Next, magnesium-dependent phosphatidate phosphatase catalyzes the conversion of phosphatidic acid into diacylglycerol. Last, the enzyme diacylglycerol O-acyltransferase synthesizes triacylglycerol from diacylglycerol and a fatty acyl-CoA.

Proteins
Glycerol-3-phosphate acyltransferase 1, mitochondrial (GPAM, Q9HCL2); Glycerol-3-phosphate dehydrogenase [NAD(+)], cytoplasmic (GPD1, P21695); 1-acyl-sn-glycerol-3-phosphate acyltransferase alpha (AGPAT1, Q99943); Diacylglycerol O-acyltransferase 1 (DGAT1, O75907); Phosphatidate phosphatase LPIN1 (LPIN1, Q14693)

Metabolites
Coenzyme A; DG(24:0/18:1(11Z)/0:0); Dihydroxyacetone phosphate; Glycerol 3-phosphate; Hydrogen Ion; LPA(24:0/0:0); NAD; NADH; PA(24:0/18:1(11Z)); Phosphate; TG(24:0/18:1(11Z)/18:1(11Z)); Tetracosanoyl-CoA; Water; cis-Vaccenoyl-CoA

Steps
1. NADH + Dihydroxyacetone phosphate + Hydrogen Ion => NAD + Glycerol 3-phosphate; catalysed by Glycerol-3-phosphate dehydrogenase [NAD(+)], cytoplasmic (GPD1)
2. Tetracosanoyl-CoA + Glycerol 3-phosphate => Coenzyme A + LPA(24:0/0:0); catalysed by Glycerol-3-phosphate acyltransferase 1, mitochondrial (GPAM)
3. LPA(24:0/0:0) + cis-Vaccenoyl-CoA => Coenzyme A + PA(24:0/18:1(11Z)); catalysed by 1-acyl-sn-glycerol-3-phosphate acyltransferase alpha (AGPAT1)
4. PA(24:0/18:1(11Z)) + Water => DG(24:0/18:1(11Z)/0:0) + Phosphate; catalysed by Phosphatidate phosphatase LPIN1 (LPIN1)
5. DG(24:0/18:1(11Z)/0:0) + cis-Vaccenoyl-CoA => Coenzyme A + TG(24:0/18:1(11Z)/18:1(11Z)); catalysed by Diacylglycerol O-acyltransferase 1 (DGAT1)

Linked pathways
Glycolysis via Dihydroxyacetone phosphate

References
PMID 18238778, PMID 21873652, PMID 16214399, PMID 8944226, PMID 24549054, PMID 7772607, PMID 14702039, PMID 17974005